AGORA2 Streptococcus mitis 11 5: Alanine and aspartate metabolism
Organism: Streptococcus mitis 11 5
7 reactions and 7 genes.

1. Alanine Racemase (ALAR), EC 5.1.1.1
   L-alanine <=> D-alanine  (cytosol)
   Genes: 1239792.3.1793.peg
   Rhea 20252; KEGG R00401; MetaNetX MNXR95693

2. D-alanine--D-alanine ligase (EC 6.3.2.4) (ALAALA)
   2 D-alanine + ATP => ADP + D-Alanyl-D-alanine + proton + hydrogenphosphate  (cytosol)
   MetaNetX MNXR614

3. Argininosuccinate Lyase (ARGSL), EC 4.3.2.1
   N(omega)-(L-Arginino)succinate <=> L-arginine + Fumarate  (cytosol)
   Genes: 1239792.3.1584_25.peg
   Rhea 24023; KEGG R01086; MetaNetX MNXR95948

4. N-Acetyl-L-Aspartate Amidohydrolase (NACASPAH), EC 3.5.1.15
   N-acetyl-L-aspartate(2-) + Water => Acetate + L-aspartate  (cytosol)
   Genes: D064_RS14525
   MetaNetX MNXR101806

5. asparagine synthetase (ASNS2), EC 6.3.1.1
   L-aspartate + ATP + Ammonium => AMP + L-asparagine + proton + Diphosphate  (cytosol)
   Genes: 1239792.3.767.peg
   MetaNetX MNXR81756

6. L-Asparagine Amidohydrolase / Cyanoamino Acid Metabolism / Nitrogen Metabolism Ec:3.5.1.1 Ec:3.5.1.38 (r0127)
   L-asparagine + Water => L-aspartate + Ammonium  (cytosol)
   Genes: 1239792.3.740_15.peg
   MetaNetX MNXR81754

7. Aspartate Transaminase (ASPTA), EC 2.6.1.1
   2-Oxoglutarate + L-aspartate <=> L-glutamate + Oxaloacetate  (cytosol)
   Genes: 1239792.3.1310.peg or 1239792.3.1890.peg
   Rhea 21827; KEGG R00355; MetaNetX MNXR96079

Genes: 1239792.3.1793.peg, 1239792.3.1584_25.peg, 1239792.3.767.peg, 1239792.3.1310.peg, 1239792.3.1890.peg, D064_RS14525, 1239792.3.740_15.peg